AGORA 1.03 Bifidobacterium animalis lactis V9: Glycine, serine, alanine, and threonine metabolism
Organism: Bifidobacterium animalis lactis V9
14 reactions and 14 genes.

reaction | equation | compartment | EC | gene rule | PMID
AOBUTDs: L-2-amino-3-oxobutanoate decarboxylation (spontaneous) | L-2-amino-3-oxobutanoic acid + H+ → ammonioacetone + CO2 | cytosol | 1.1.1.381 | - | -
ASPKi: aspartate kinase, irreversible | L-aspartate(1-) + ATP → 4-Phospho-L-aspartate + ADP | cytosol | - | 573236.5.peg.1044 or (573236.5.peg.219 and 573236.5.peg.220) | -
ASAD: aspartate-semialdehyde dehydrogenase | L-Aspartate 4-semialdehyde + NADP+ + phosphate ⇌ 4-Phospho-L-aspartate + H+ + NADPH | cytosol | 1.2.1.11 | 573236.5.peg.221 | -
GCCb: glycine cleavage complex | S-Aminomethyldihydrolipoylprotein + 5,6,7,8-Tetrahydrofolate → Dihydrolipolprotein + 5,10-Methylenetetrahydrofolate + Ammonium | cytosol | 2.1.2.10 | 573236.5.peg.1380 | -
GCCc: glycine-cleavage complex | Dihydrolipolprotein + NAD+ → H+ + Lipoylprotein + NADH | cytosol | 1.8.1.4 | (573236.5.peg.1380) or (573236.5.peg.1380) | -
HSDx: homoserine dehydrogenase (NADH) | L-homoserine + NAD+ ⇌ L-Aspartate 4-semialdehyde + H+ + NADH | cytosol | - | 573236.5.peg.1426 | -
HSDy: homoserine dehydrogenase (NADPH) | L-homoserine + NADP+ ⇌ L-Aspartate 4-semialdehyde + H+ + NADPH | cytosol | 1.1.1.3 | 573236.5.peg.1426 | -
HSK: homoserine kinase | ATP + L-homoserine → ADP + H+ + O-phosphonato-L-homoserine(2-) | cytosol | 2.7.1.39 | 573236.5.peg.1425 or 573236.5.peg.1616 | -
THRS: Threonine Synthase | H2O + O-phosphonato-L-homoserine(2-) → phosphate + L-threonine | cytosol | 4.2.3.1 | 573236.5.peg.755 | -
THRAi: Threonine aldolase | L-threonine → acetaldehyde + Glycine | cytosol | - | 573236.5.peg.631 | -
THRD_L: L-Threonine Deaminase | L-threonine → 2-Oxobutanoate + Ammonium | cytosol | 4.3.1.19 | 573236.5.peg.1589 | -
PGCDr: 3-Phospho-D-glycerateNAD+ 2-oxidoreductase | 3-Phospho-D-glycerate + NAD+ ⇌ 3-phosphonatooxypyruvate(3-) + H+ + NADH | cytosol | - | 573236.5.peg.1224 | -
PSERT: Phosphoserine Transaminase | 3-phosphonatooxypyruvate(3-) + L-glutamate(1-) → 2-Oxoglutarate + O-Phospho-L-serine | cytosol | 2.6.1.52 | 573236.5.peg.466 | -
PSP_L: Phosphoserine Phosphatase (L-Serine) | H2O + O-Phospho-L-serine → phosphate + L-serine | cytosol | 3.1.3.3 | 573236.5.peg.652 | -